Vitamin B6 metabolism in Escherichia coli KTE132
Subsystem of AGORA2 Escherichia coli KTE132, a genome-scale metabolic model of Escherichia coli KTE132, version 2.01. It holds 15 reactions and 24 genes.

reaction | equation | compartment | EC | gene rule | PMID
Erythrose 4-phosphate dehydrogenase | D-Erythrose 4-phosphate + H2O + NAD+ ⇌ 4-Phospho-D-erythronate + 2 H+ + NADH | cytosol | 1.2.1.72 | (A1YI_RS13785 or A1YI_RS13780 or A1YI_RS12135 or A1YI_RS13790) or (A1YI_RS05730 or WP_000218480.1) | -
Erythronate 4-phosphate (4per) dehydrogenase | 4-Phospho-D-erythronate + NAD+ ⇌ H+ + NADH + 2-Oxo-3-hydroxy-4-phosphobutanoate | cytosol | 1.1.1.290 | 1182716.3.3236_3.peg | -
O-Phospho-4-hydroxy-L-threonine:2-oxoglutarate aminotransferase | L-glutamate + 2-Oxo-3-hydroxy-4-phosphobutanoate ⇌ 2-Oxoglutarate + O-Phospho-4-hydroxy-L-threonine | cytosol | 2.6.1.52 | 1182716.3.1506.peg | -
4-Hydroxy-L-threonine synthase | H2O + O-Phospho-4-hydroxy-L-threonine → 4-Hydroxy-L-threonine + phosphate | cytosol | 4.2.3.1 | WP_000781063.1 or A1YI_RS21580 | -
NAD-dependent threonine 4-phosphate dehydrogenase | NAD+ + O-Phospho-4-hydroxy-L-threonine ⇌ 2-Amino-3-oxo-4-phosphonooxybutyrate + H+ + NADH | cytosol | 1.1.1.262 | 1182716.3.576_6.peg | -
4-hydroxythreonine-4-phosphate dehydrogenase | 2-Amino-3-oxo-4-phosphonooxybutyrate + H+ → 3-Amino-2-oxopropyl phosphate + CO2 | cytosol | 1.1.1.262 | WP_000241277.1 or A1YI_RS21345 | -
pyridoxine 5-phosphate synthase | 3-Amino-2-oxopropyl phosphate + 1-deoxy-D-xylulose 5-phosphate → 2 H2O + H+ + Pyridoxine 5-phosphate + phosphate | cytosol | 2.6.99.2 | 1182716.3.3521.peg | -
Pyridoxine 5-Phosphate Oxidase | O2 + Pyridoxine 5-phosphate → Hydrogen peroxide + Pyridoxal 5-phosphate | cytosol | 1.4.3.5 | 1182716.3.2376.peg | -
Pyridoxal 5-Phosphate Phosphatase | H2O + Pyridoxal 5-phosphate → phosphate + Pyridoxal | cytosol | 3.1.3.74 | 1182716.3.1282_16.peg | -
Pyridoxal Kinase | ATP + Pyridoxal → ADP + H+ + Pyridoxal 5-phosphate | cytosol | 2.7.1.35 | 1182716.3.2374_11.peg or 1182716.3.3316_11.peg | -
pyridoxine 5-phosphate oxidase (anaerboic | NAD+ + Pyridoxine 5-phosphate → H+ + NADH + Pyridoxal 5-phosphate | cytosol | 1.4.3.5 | - | -
4-(phosphonooxy)threonine:NAD oxidoreductase | NAD+ + O-Phospho-4-hydroxy-L-threonine ⇌ 3-Amino-2-oxopropyl phosphate + CO2 + NADH | cytosol | - | A1YI_RS21345 or WP_000241277.1 | -
Pyridoxamine Kinase | ATP + Pyridoxamine → ADP + H+ + Pyridoxamine 5-phosphate | cytosol | 2.7.1.35 | (WP_000789751.1 or A1YI_RS12845 or A1YI_RS08350) or (A1YI_RS21585 or WP_000241662.1) | -
Pyridoxamine 5-Phosphate Oxidase | H2O + O2 + Pyridoxamine 5-phosphate → Hydrogen peroxide + Ammonium + Pyridoxal 5-phosphate | cytosol | 1.4.3.5 | A1YI_RS12835 | -
Pyridoxine Kinase | ATP + Pyridoxine → ADP + H+ + Pyridoxine 5-phosphate | cytosol | 2.7.1.35 | (A1YI_RS08350 or A1YI_RS12845 or WP_000789751.1) or (A1YI_RS21585 or WP_000241662.1) | -